One subsystem of Bdellovibrio_bacteriovorus_HD100_SEED_model (yw595/SEED), a genome-scale metabolic model of Bdellovibrio bacteriovorus HD100: 3 reactions and 2 genes.

reaction | equation | compartment | EC | gene rule | PMID
L-Proline:NAD+ 5-oxidoreductase | NAD + L-Proline ⇌ NADH + H+ + 1-Pyrroline-5-carboxylate | cytosol | 1.5.1.2 | peg.423 | -
L-Proline:NADP+ 5-oxidoreductase | NADP + L-Proline ⇌ NADPH + H+ + 1-Pyrroline-5-carboxylate | cytosol | 1.5.1.2 | peg.423 | -
L-Glutamate:NADP+ oxidoreductase (deaminating) | H2O + NADP + L-Glutamate ⇌ NADPH + NH3 + 2-Oxoglutarate + H+ | cytosol | 1.4.1.4 | peg.652 | -

Genes: peg.423, peg.652

Subsystem: Proline Synthesis